Glutathione metabolism - Pseudoalteromonas sp. A25
KEGG pathway psaz00480
Organism: Pseudoalteromonas sp. A25 (Prokaryotes > Bacteria > other Gammaproteobacteria > Pseudoalteromonas)
Derived from the reference map by orthology, which does not show that the pathway is active here.
Class: Metabolism > Metabolism of other amino acids

## Glutathione biosynthesis, glutamate => glutathione (module M00118, complete in this genome)
(1) L-Glutamate => gamma-L-Glutamyl-L-cysteine. ATP + L-Glutamate + L-Cysteine <=> ADP + Orthophosphate + gamma-L-Glutamyl-L-cysteine (R00894, EC 6.3.2.2). Catalysed by glutamate---cysteine ligase: gshA (PA25_09420).
(2) gamma-L-Glutamyl-L-cysteine => Glutathione. ATP + gamma-L-Glutamyl-L-cysteine + Glycine <=> ADP + Orthophosphate + Glutathione (R00497, EC 6.3.2.3). Catalysed by glutathione synthase: gshB_1 (PA25_04710), gshB_2 (PA25_38310).

## Further reactions
  5-Oxoproline => L-Glutamate. ATP + 5-Oxoproline + 2 H2O <=> ADP + Orthophosphate + L-Glutamate (R00251, EC 3.5.2.9). Catalysed by 5-oxoprolinase (ATP-hydrolysing) subunit A: PA25_38670; 5-oxoprolinase (ATP-hydrolysing) subunit B: PA25_14250; 5-oxoprolinase (ATP-hydrolysing) subunit C: PA25_14240.
  NADPH + Glutathione disulfide => NADP+ + Glutathione. 2 Glutathione + NADP+ <=> Glutathione disulfide + NADPH + H+ (R00115, EC 1.8.1.7). Catalysed by glutathione reductase (NADPH): PA25_05090.
  Glutathione => Glutathione disulfide. Hydrogen peroxide + 2 Glutathione <=> Glutathione disulfide + 2 H2O (R00274, EC 1.11.1.9). Catalysed by glutathione peroxidase: bsaA (PA25_00430), PA25_05950, PA25_17250.
  Glutathione => Cys-Gly + L-Glutamate. Glutathione + H2O <=> Cys-Gly + L-Glutamate (R00494, EC 3.4.19.13). Catalysed by gamma-glutamyltranspeptidase / glutathione hydrolase: ggt (PA25_16170).
  Cys-Gly => Glycine + L-Cysteine. Cys-Gly + H2O <=> L-Cysteine + Glycine (R00899, EC 3.4.11.1, 3.4.11.2, 3.4.11.23, 3.4.13.-). Catalysed by leucyl aminopeptidase: pepA1 (PA25_14260), PA25_24350, pepA2 (PA25_26610), PA25_34380; aminopeptidase N: pepN (PA25_17930); dipeptidase D: pepD (PA25_34370); PepB aminopeptidase: PA25_27140.
  Glutathione + L-Amino acid => (5-L-Glutamyl)-L-amino acid + Cys-Gly. Glutathione + L-Amino acid <=> Cys-Gly + (5-L-Glutamyl)-L-amino acid (R01262, EC 2.3.2.2). Catalysed by gamma-glutamyltranspeptidase / glutathione hydrolase: ggt.
  RX + Glutathione => R-S-Glutathione. RX + Glutathione <=> Halide + R-S-Glutathione (R03522, EC 2.5.1.18). Catalysed by glutathione S-transferase: PA25_05930, PA25_09000, PA25_35420, PA25_37550, attY (PA25_39410).
  R-S-Glutathione => R-S-Cysteinylglycine + L-Glutamate. R-S-Glutathione + H2O <=> R-S-Cysteinylglycine + L-Glutamate (R03916, EC 2.3.2.2). Catalysed by gamma-glutamyltranspeptidase / glutathione hydrolase: ggt.
  R-S-Cysteinylglycine => S-Substituted L-cysteine + Glycine. R-S-Cysteinylglycine + H2O <=> S-Substituted L-cysteine + Glycine (R04951, EC 3.4.11.1, 3.4.11.2, 3.4.11.23, 3.4.13.-). Catalysed by leucyl aminopeptidase: pepA1, PA25_24350, pepA2, PA25_34380; aminopeptidase N: pepN; dipeptidase D: pepD; PepB aminopeptidase: PA25_27140.
  Glutathione => Glutathione disulfide. 2 Glutathione + ROOH <=> Glutathione disulfide + H2O + ROH (R12578, EC 1.11.1.27). Catalysed by glutaredoxin/glutathione-dependent peroxiredoxin: PA25_32730.
  NADP+ => NADPH. Isocitrate + NADP+ <=> 2-Oxoglutarate + CO2 + NADPH + H+ (R00267, EC 1.1.1.42). Catalysed by isocitrate dehydrogenase: PA25_14110.
  NADP+ => NADPH. 6-Phospho-D-gluconate + NADP+ <=> D-Ribulose 5-phosphate + CO2 + NADPH + H+ (R01528, EC 1.1.1.44). Catalysed by 6-phosphogluconate dehydrogenase: gnd (PA25_18480).
  NADP+ => NADPH. beta-D-Glucose 6-phosphate + NADP+ <=> D-Glucono-1,5-lactone 6-phosphate + NADPH + H+ (R02736, EC 1.1.1.363, 1.1.1.49). Catalysed by glucose-6-phosphate 1-dehydrogenase: zwf (PA25_11680).
  L-Ornithine => Putrescine. L-Ornithine <=> Putrescine + CO2 (R00670, EC 4.1.1.17). Catalysed by ornithine decarboxylase: PA25_23940.
  Putrescine => Spermidine. S-Adenosylmethioninamine + Putrescine <=> 5'-Methylthioadenosine + Spermidine (R01920, EC 2.5.1.16). Catalysed by spermidine synthase: speE_1 (PA25_01360), PA25_01880, speE_2 (PA25_30570).
  Cadaverine => Aminopropylcadaverine. S-Adenosylmethioninamine + Cadaverine <=> 5'-Methylthioadenosine + Aminopropylcadaverine (R08359, EC 2.5.1.16). Catalysed by spermidine synthase: speE_1, PA25_01880, speE_2.

## Modules complete in this genome
  Glutathione biosynthesis, glutamate => glutathione (M00118)
